One subsystem of Lactobacillus koreensis strain 26-25 (Tjmoutinho/Lactobacillus), a genome-scale metabolic model of Levilactobacillus koreensis: 14 reactions and 13 genes.
The model file names no subsystems; reactions are grouped by the subsystem or pathway that their identifiers have in BiGG, VMH, KEGG or MetaCyc, so a group may be only a fragment of its pathway.

- CDPparatose ⇌ CDPtyvelose in the cytosol. CDP-3,6-dideoxy-D-glucose 2-epimerase (EC 5.1.3.10), encoded by 637971_._3_._peg_._2231.
- N-Acetyl-D-glucosamine 6-phosphate ⇌ N-Acetyl-D-glucosamine1-phosphate in the cytosol. N-Acetyl-D-glucosamine 1-phosphate 1,6-phosphomutase (EC 5.4.2.3), encoded by 637971_._3_._peg_._2213 or 637971_._3_._peg_._732.
- UTP + N-Acetyl-D-glucosamine1-phosphate ⇌ PPi + UDP-N-acetylglucosamine in the cytosol. UTP:N-acetyl-alpha-D-glucosamine-1-phosphate uridylyltransferase (EC 2.7.7.23), encoded by 637971_._3_._peg_._485 and 637971_._3_._peg_._485.
- H2O + UDP-N-acetylglucosamine → UDP + N-Acetyl-D-mannosamine in the cytosol. UDP-N-acetyl-D-glucosamine 2-epimerase (EC 3.2.1.183, 5.1.3.14), encoded by 637971_._3_._peg_._2231.
- UDP-N-acetylglucosamine ⇌ UDP-N-acetyl-D-galactosamine in the cytosol. UDP-N-acetyl-D-glucosamine 4-epimerase (EC 5.1.3.2, 5.1.3.7), encoded by 637971_._3_._peg_._1817.
- UDP-N-acetylglucosamine ⇌ UDP-N-acetyl-D-mannosamine in the cytosol. UDP-N-acetyl-D-glucosamine 2-epimerase (EC 5.1.3.14), encoded by 637971_._3_._peg_._2231.
- UDP-N-acetylglucosamine + Phosphoenolpyruvate ⇌ Phosphate + UDP-N-acetylglucosamine enolpyruvate in the cytosol. Phosphoenolpyruvate:UDP-N-acetyl-D-glucosamine 1-carboxyvinyl-transferase (EC 2.5.1.7), encoded by 637971_._3_._peg_._173 or 637971_._3_._peg_._460.
- NADP + UDP-MurNAc ⇌ NADPH + H+ + UDP-N-acetylglucosamine enolpyruvate in the cytosol. UDP-N-acetylmuramate:NADP+ oxidoreductase (EC 1.1.1.158, 1.3.1.98), encoded by 637971_._3_._peg_._263.
- H2O + N-Acetyl-D-glucosamine 6-phosphate ⇌ Acetate + D-Glucosamine phosphate in the cytosol. N-Acetyl-D-glucosamine-6-phosphate amidohydrolase (EC 3.5.1.25), encoded by 637971_._3_._peg_._414.
- H2O + D-Glucosamine phosphate → NH3 + D-fructose-6-phosphate in the cytosol. D-glucosamine-6-phosphate aminohydrolase (ketol isomerizing) (EC 3.5.99.6), encoded by 637971_._3_._peg_._255.
- D-Glucosamine1-phosphate ⇌ D-Glucosamine phosphate in the cytosol. D-Glucosamine 1-phosphate 1,6-phosphomutase (EC 5.4.2.10), encoded by 637971_._3_._peg_._258.
- UDP-glucose ⇌ H2O + UDP-4-oxo-6-deoxy-D-glucose in the cytosol. UDP-glucose 4,6-hydro-lyase (UDP-4-dehydro-6-deoxy-D-glucose-forming) (EC 4.2.1.76), encoded by 637971_._3_._peg_._1964.
- Acetyl-CoA + D-Glucosamine1-phosphate → CoA + H+ + N-Acetyl-D-glucosamine1-phosphate in the cytosol. Acetyl-CoA:D-glucosamine-1-phosphate N-acetyltransferase (EC 2.3.1.157), encoded by 637971_._3_._peg_._485 and 637971_._3_._peg_._485.
- ATP + D-Galacturonate ⇌ ADP + H+ + D-Galacturonate 1-phosphate in the cytosol. ATP:D-galacturonate 1-phosphotransferase (EC 2.7.1.44), encoded by 637971_._3_._peg_._2831.

Genes: 637971_._3_._peg_._2231, 637971_._3_._peg_._1817, 637971_._3_._peg_._2213, 637971_._3_._peg_._732, 637971_._3_._peg_._414, 637971_._3_._peg_._255, 637971_._3_._peg_._1964, 637971_._3_._peg_._263, 637971_._3_._peg_._173, 637971_._3_._peg_._460, 637971_._3_._peg_._485, 637971_._3_._peg_._2831, 637971_._3_._peg_._258

Subsystem: Amino sugar and nucleotide sugar metabolism